De Novo Triacylglycerol Biosynthesis TG(14:0/15:0/20:3(8Z,11Z,14Z)) (SMP0032414, PW033313)

Organism: Homo sapiens
Category: Metabolic

Summary:
A triglyceride (TG, triacylglycerol, TAG, or triacylglyceride) is an ester derived from glycerol and three fatty acids. Triglycerides are the main constituents of body fat in humans and other animals, as well as vegetable fat. They are also present in the blood to enable the bidirectional transference of adipose fat and blood glucose from the liver, and are a major component of human skin oils. (Wikipedia) De novo biosynthesis of triglycerides is also known as the phosphatidic acid pathway, and it is mainly associated with the liver and adipose tissue. All membrane-localized enzymes are coloured dark green in the image. First, dihydroxyacetone phosphate (or glycerone phosphate) from glycolysis is used by the cytosolic enzyme glycerol-3-phosphate dehydrogenase [NAD(+)] to synthesize sn-glycerol 3-phosphate. Second, the mitochondrial outer membrane enzyme glycerol-3-phosphate acyltransferase esterifies an acyl-group to the sn-1 position of sn-glycerol 3-phosphate to form 1-acyl-sn-glycerol 3-phosphate (lysophosphatidic acid or LPA). The next three steps are localized to the endoplasmic reticulum membrane. The enzyme 1-acyl-sn-glycerol-3-phosphate acyltransferase converts LPA into phosphatidic acid (1,2-diacyl-sn-glycerol 3-phosphate) by esterifying an acyl-group to the sn-2 position of the glycerol backbone. Next, magnesium-dependent phosphatidate phosphatase catalyzes the conversion of phosphatidic acid into diacylglycerol. Last, the enzyme diacylglycerol O-acyltransferase synthesizes triacylglycerol from diacylglycerol and a fatty acyl-CoA.

Proteins:
Glycerol-3-phosphate acyltransferase 1, mitochondrial (GPAM, Q9HCL2); Glycerol-3-phosphate dehydrogenase [NAD(+)], cytoplasmic (GPD1, P21695); 1-acyl-sn-glycerol-3-phosphate acyltransferase alpha (AGPAT1, Q99943); Diacylglycerol O-acyltransferase 1 (DGAT1, O75907); Phosphatidate phosphatase LPIN1 (LPIN1, Q14693)

Metabolites:
Coenzyme A; DG(14:0/15:0/0:0); Dihomo-gamma-Linolenoyl-CoA; Dihydroxyacetone phosphate; Glycerol 3-phosphate; Hydrogen Ion; LPA(14:0/0:0); NAD; NADH; PA(14:0/15:0); Pentadecanoyl-CoA; Phosphate; TG(14:0/15:0/20:3(8Z,11Z,14Z)); Tetradecanoyl-CoA; Water

Reactions and transport:
1. NADH + Dihydroxyacetone phosphate + Hydrogen Ion => NAD + Glycerol 3-phosphate; catalysed by Glycerol-3-phosphate dehydrogenase [NAD(+)], cytoplasmic (GPD1)
2. Tetradecanoyl-CoA + Glycerol 3-phosphate => Coenzyme A + LPA(14:0/0:0); catalysed by Glycerol-3-phosphate acyltransferase 1, mitochondrial (GPAM)
3. Pentadecanoyl-CoA + LPA(14:0/0:0) => Coenzyme A + PA(14:0/15:0); catalysed by 1-acyl-sn-glycerol-3-phosphate acyltransferase alpha (AGPAT1)
4. Water + PA(14:0/15:0) => DG(14:0/15:0/0:0) + Phosphate; catalysed by Phosphatidate phosphatase LPIN1 (LPIN1)
5. Dihomo-gamma-Linolenoyl-CoA + DG(14:0/15:0/0:0) => Coenzyme A + TG(14:0/15:0/20:3(8Z,11Z,14Z)); catalysed by Diacylglycerol O-acyltransferase 1 (DGAT1)

Linked pathways:
Glycolysis via Dihydroxyacetone phosphate

References:
PMID 18238778, PMID 21873652, PMID 16214399, PMID 8944226, PMID 24549054, PMID 7772607, PMID 14702039, PMID 17974005